One subsystem of ArabidopsisCoreModel (emilpaulitz/PCM), a genome-scale metabolic model of an organism or community that the file does not name: 20 reactions and 41 genes.

reaction | equation | compartment | EC | gene rule | PMID
chlorophyllide-a:NADP+ oxidoreductase | NADPH + Divinyl chlorophyllide a ⇌ H+ + NADP+ + Chlorophyllide a | chloroplast | 1.3.1.75 | LOC107774957 or LOC107794507 | -
Chlorophyllide-a:NADP+ 7,8-oxidoreductase | NADP+ + Chlorophyllide a ⇌ H+ + NADPH + Protochlorophyllide | chloroplast | 1.3.1.33 | NW_015788831.1_prot_XP_016484395.1_712 or LOC107787316 or LOC107793976 or LOC107795891 or LOC107804928 or LOC107820326 or LOC107825540 or NW_015824779.1_prot_XP_016502073.1_15751 or NW_015923259.1_prot_XP_016471911.1_64199 or NW_015914350.1_prot_XP_016464350.1_57398 | -
chlorophyllide-a,NADPH:oxygen 7(1)-oxidoreductase (hydroxylating) | H+ + O2 + NADPH + Chlorophyllide a → H2O + NADP+ + 7(1)-Hydroxychlorophyllide_a | chloroplast | 1.14.13.122 | LOC107818187 or LOC107824996 | -
7(1)-hydroxychlorophyllide-a,NADPH:oxygen 7(1)-oxidoreductase | H+ + O2 + NADPH + 7(1)-Hydroxychlorophyllide_a → 2 H2O + NADP+ + Chlorophyllide_b | chloroplast | 1.14.13.122 | LOC107818187 or LOC107824996 | -
chlorophyll synthase | 2 H+ + [PR010401] Phytyl_diphosphate + Chlorophyllide_b ⇌ Diphosphate, Pyrophosphate + [PR010401] Chlorophyll_b | chloroplast | 2.5.1.62 | NW_015908187.1_prot_XP_016458276.1_51919 or LOC107781977 or LOC107794961 or NW_015924711.1_prot_XP_016473005.1_65180 | -
chlorophyll synthase | H+ + [PR010401] Phytyl_diphosphate + Chlorophyllide a ⇌ Diphosphate, Pyrophosphate + [PR010401] Chlorophyll_a | chloroplast | 2.5.1.62 | NW_015908187.1_prot_XP_016458276.1_51919 or LOC107781977 or LOC107794961 or NW_015924711.1_prot_XP_016473005.1_65180 | -
7-hydroxymethyl chlorophyll a reductase | 2 H+ + 2 Reduced ferredoxin + 7(1)-Hydroxychlorophyll_a ⇌ H2O + 2 Oxidized ferredoxin + [PR010401] Chlorophyll_a | chloroplast | 1.17.7.2 | NW_015809926.1_prot_XP_016496001.1_10268 or NW_015809926.1_prot_XP_016496003.1_10269 or NW_015952024.1_prot_XP_016491867.1_82143 or NW_015952024.1_prot_XP_016491869.1_82144 or NW_015952024.1_prot_XP_016491870.1_82145 | -
chlorophyllide b reductase d0 | NAD+ + 7(1)-Hydroxychlorophyll_a ⇌ NADH + [PR010401] Chlorophyll_b | chloroplast | 1.1.1.294 | LOC107762138 or LOC107819263 or LOC107825949 or NW_015873739.1_prot_XP_016435249.1_31230 | -
chlorophyllide b reductase d0 | NADP+ + 7(1)-Hydroxychlorophyll_a ⇌ NADPH + [PR010401] Chlorophyll_b | chloroplast | 1.1.1.294 | LOC107762138 or LOC107819263 or LOC107825949 or NW_015873739.1_prot_XP_016435249.1_31230 | -
chlorophyllide b reductase d0 | NAD+ + 7(1)-Hydroxychlorophyllide_a ⇌ H+ + NADH + Chlorophyllide_b | chloroplast | 1.1.1.294 | LOC107762138 or LOC107819263 or LOC107825949 or NW_015873739.1_prot_XP_016435249.1_31230 | -
chlorophyllide b reductase d0 | NADP+ + 7(1)-Hydroxychlorophyllide_a ⇌ H+ + NADPH + Chlorophyllide_b | chloroplast | 1.1.1.294 | LOC107762138 or LOC107819263 or LOC107825949 or NW_015873739.1_prot_XP_016435249.1_31230 | -
chlorophyllide-a oxygenase | 2 H+ + 2 O2 + 2 NADPH + Chlorophyllide a → 3 H2O + 2 NADP+ + Chlorophyllide_b | chloroplast | 1.14.13.122 | LOC107818187 or LOC107824996 | -
chlorophyllide-a:NADP+ 7,8-oxidoreductase | NADP+ + Divinyl chlorophyllide a ⇌ 3 H+ + NADPH + Divinylprotochlorophyllide | chloroplast | 1.3.1.33 | NW_015788831.1_prot_XP_016484395.1_712 or LOC107787316 or LOC107793976 or LOC107795891 or LOC107804928 or LOC107820326 or LOC107825540 or NW_015824779.1_prot_XP_016502073.1_15751 or NW_015923259.1_prot_XP_016471911.1_64199 or NW_015914350.1_prot_XP_016464350.1_57398 | -
chlorophyllide-a:NADP+ oxidoreductase | H+ + NADPH + Divinylprotochlorophyllide → NADP+ + Protochlorophyllide | chloroplast | 1.3.1.75 | LOC107774957 or LOC107794507 | -
Mg-protoporphyrin IX magnesio-lyase d0 | H2O + ATP + Protoporphyrin + Magnesium_cation ⇌ 3 H+ + ADP + Orthophosphate + Magnesium_protoporphyrin | chloroplast | 6.6.1.1 | (NW_015938934.1_prot_XP_016483679.1_74772 and NW_015910363.1_prot_XP_016460404.1_53829 and (NW_015920324.1_prot_XP_016469478.1_62019 or NW_015935371.1_prot_XP_016481205.1_72561)) or (At4g18480 and NW_015938934.1_prot_XP_016483679.1_74772 and (NW_015920324.1_prot_XP_016469478.1_62019 or NW_015935371.1_prot_XP_016481205.1_72561)) | -
S-adenosyl-L-methionine:magnesium-protoporphyrin-IX O-methyltransferase | Adenosylmethionine + Magnesium_protoporphyrin ⇌ Adenosylhomocysteine + Magnesium protoporphyrin monomethyl ester | chloroplast | 2.1.1.11 | LOC107820682 or LOC107822811 | -
magnesium-protoporphyrin IX monomethyl ester (oxidative) cyclase | H+ + O2 + NADPH + Magnesium protoporphyrin monomethyl ester → H2O + NADP+ + 13(1)-Hydroxy-magnesium-protoporphyrin IX 13-monomethyl ester | chloroplast | 1.14.13.81 | LOC107777980 or LOC107786828 or NW_015903533.1_prot_XP_016453643.1_47750 or NW_015913825.1_prot_XP_016463816.1_56905 | -
magnesium-protoporphyrin IX monomethyl ester (oxidative) cyclase | O2 + NADPH + 13(1)-Oxo-magnesium-protoporphyrin IX 13-monomethyl ester → 2 H2O + NADP+ + Divinylprotochlorophyllide | chloroplast | 1.14.13.81 | LOC107777980 or LOC107786828 or NW_015903533.1_prot_XP_016453643.1_47750 or NW_015913825.1_prot_XP_016463816.1_56905 | -
L-glutamate-semialdehyde: NADP+ oxidoreductase(L-glutamyl-tRNA(Glu)-forming) | H+ + NADPH + L-Glutamyl-tRNA(Glu) ⇌ NADP+ + S-4-Amino-5-oxopentanoate + tRNA(Glu) | chloroplast | 1.2.1.70 | LOC107763283 or LOC107793690 or LOC107824182 | -
glutamate-tRNA synthetase | ATP + L-Glutamate + tRNA(Glu) → Adenosine 5-phosphate + Diphosphate, Pyrophosphate + L-Glutamyl-tRNA(Glu) | chloroplast | 6.1.1.17 | - | -

Subsystem: porphyrin and chlorophyll metabolism